Reactions with no subsystem in an organism or community that the file does not name
Subsystem of GFM_TBepimetabat4163_SEED_model (celawson87/reverseEcology), a genome-scale metabolic model of an organism or community that the file does not name. It holds 133 reactions and 133 genes.

reaction | equation | compartment | EC | gene rule | PMID
rxn12636_c0: aminopeptidase | H+ + H2O + met-L-ala-L <-> L-Methionine + L-Alanine | cytosol_0 | - | kb|g.236066.CDS.1238 or kb|g.236066.CDS.992 | -
rxn12644_c0: aminopeptidase | H2O + ala-L-Thr-L <-> L-Threonine + L-Alanine | cytosol_0 | - | kb|g.236066.CDS.1238 or kb|g.236066.CDS.992 | -
rxn12640_c0: aminopeptidase | H2O + ala-L-glu-L <-> L-Glutamate + L-Alanine | cytosol_0 | - | kb|g.236066.CDS.1238 or kb|g.236066.CDS.992 | -
rxn12634_c0: aminopeptidase | H2O + gly-glu-L <-> L-Glutamate + Glycine | cytosol_0 | - | kb|g.236066.CDS.1238 or kb|g.236066.CDS.992 | -
rxn02339_c0: 4-Hydroxy-L-glutamate:2-oxoglutarate aminotransferase | 4-Hydroxy-L-glutamate + 2-Oxoglutarate <-> 4-Hydroxy-2-oxoglutarate + L-Glutamate | cytosol_0 | 2.6.1.23 | kb|g.236066.CDS.75 | -
biomass0: GramNegativeBiomass auto biomass | 0.010648 Dianteisoheptadecanoylphosphatidylglycerol + 0.00309647 FAD + 0.00309647 2-Demethylmenaquinone 8 + 0.241799 L-Isoleucine + 0.50987 Glycine + 0.010648 Diisoheptadecanoylphosphatidylethanolamine + 0.00309647 NADP + 0.427934 L-Alanine + Protein biosynthesis + 0.0761465 L-Cysteine + 0.010648 Diisoheptadecanoylphosphatidylglycerol + 0.00309647 Zn2+ + 0.0250106 core oligosaccharide lipid A + 35.5403 H2O + 0.127801 L-Methionine + 0.154519 L-Phenylalanine + 0.0160207 dGTP + 0.0250106 Peptidoglycan polymer (n subunits) + 0.120677 L-Tyrosine + 0.00309647 CoA + 0.010648 Dianteisoheptadecanoylphosphatidylethanolamine + 0.00309647 Siroheme + 0.135407 GTP + 0.00309647 Cl- + 0.00309647 5-Methyltetrahydrofolate + 0.184355 L-Proline + 0.0908319 UTP + 0.00309647 Tetrahydrofolate + 0.00309647 Cu2+ + 0.352233 L-Valine + 0.010648 Stearoylcardiolipin (B. subtilis) + 0.00309647 10-Formyltetrahydrofolate + 0.375389 L-Leucine + 0.00309647 Spermidine + 0.00309647 Mn2+ + 0.00309647 Mg + 0.200831 L-Aspartate + 0.211073 L-Threonine + 0.285438 L-Lysine + 0.00309647 Putrescine + 0.00309647 Sulfate + 0.010648 Phosphatidylglycerol dioctadecanoyl + 0.010648 Isoheptadecanoylcardiolipin (B. subtilis) + 0.0792636 L-Histidine + 0.0472019 L-Tryptophan + RNA transcription + 0.00309647 TPP + 0.200831 L-Asparagine + 0.0250106 Bactoprenyl diphosphate + 0.179456 L-Serine + 0.219088 L-Glutamine + DNA replication + 0.00309647 Riboflavin + 0.00309647 Ca2+ + 0.0160207 dCTP + 0.00309647 Fe2+ + 0.010648 Anteisoheptadecanoylcardiolipin (B. subtilis) + 0.00309647 GSH + 0.00309647 Pyridoxal phosphate + 0.00309647 NAD + 0.00309647 Calomide + 0.00309647 Menaquinone 8 + 0.0160207 TTP + 0.00309647 Co2+ + 0.00309647 K+ + 0.0160207 dATP + 0.00309647 Ubiquinone-8 + 40.1102 ATP + 0.00309647 fe3 + 0.00309647 ACP + 0.00309647 S-Adenosyl-L-methionine + 0.0841036 CTP + 0.010648 phosphatidylethanolamine dioctadecanoyl + 0.246697 L-Arginine + 0.00309647 Heme + 0.219088 L-Glutamate -> 40 ADP + 0.0250106 Peptidoglycan polymer (n-1 subunits) + 0.00309647 Dimethylbenzimidazole + 40 H+ + 0.00309647 Cobinamide + 0.00309647 apo-ACP + Biomass + 0.484601 PPi + 39.9969 Phosphate | cytosol_0 | - | - | -
rxn12637_c0: aminopeptidase | gly-asp-L + H2O <-> L-Aspartate + Glycine | cytosol_0 | 3.4.13.18 | kb|g.236066.CDS.1238 or kb|g.236066.CDS.992 | -
rxn12844_c0: Gly-Cys aminopeptidase | Gly-Cys + H2O <-> L-Cysteine + Glycine | cytosol_0 | 3.4.11.2 | kb|g.236066.CDS.1238 or kb|g.236066.CDS.992 | -
rxn12645_c0: aminopeptidase | gly-asn-L + H2O <-> L-Asparagine + Glycine | cytosol_0 | - | kb|g.236066.CDS.1238 or kb|g.236066.CDS.992 | -
rxn12845_c0: Gly-Leu aminopeptidase | Gly-Leu + H2O <-> L-Leucine + Glycine | cytosol_0 | 3.4.11.2 | kb|g.236066.CDS.1238 or kb|g.236066.CDS.992 | -
rxn12641_c0: aminopeptidase | H2O + L-alanylglycine <-> L-Alanine + Glycine | cytosol_0 | 3.4.13.18 | kb|g.236066.CDS.1238 or kb|g.236066.CDS.992 | -
rxn12646_c0: aminopeptidase | H2O + Gly-Gln <-> L-Glutamine + Glycine | cytosol_0 | 3.4.13.18 | kb|g.236066.CDS.1238 or kb|g.236066.CDS.992 | -
rxn12846_c0: Gly-Phe aminopeptidase | Gly-Phe + H2O <-> L-Phenylalanine + Glycine | cytosol_0 | 3.4.11.2 | kb|g.236066.CDS.1238 or kb|g.236066.CDS.992 | -
rxn12847_c0: Gly-Try aminopeptidase | H2O + Gly-Tyr <-> L-Tyrosine + Glycine | cytosol_0 | 3.4.11.2 | kb|g.236066.CDS.1238 or kb|g.236066.CDS.992 | -
rxn12635_c0: aminopeptidase | Gly-Met + H2O <-> L-Methionine + Glycine | cytosol_0 | 3.4.13.18 | kb|g.236066.CDS.1238 or kb|g.236066.CDS.992 | -
rxn09310_c0: thiazole phosphate synthesis | ATP + 1-deoxy-D-xylulose5-phosphate + L-Tyrosine + L-Cysteine -> 4-Hydroxy-benzylalcohol + AMP + 4-Methyl-5--2-phosphoethyl-thiazole + L-Alanine + H2O + CO2 + PPi | cytosol_0 | - | kb|g.236066.CDS.994 and kb|g.236066.CDS.432 and unknown genes | -
rxn12633_c0: aminopeptidase | H2O + ala-L-asp-L <-> L-Aspartate + L-Alanine | cytosol_0 | 3.4.13.18 | kb|g.236066.CDS.1238 or kb|g.236066.CDS.992 | -
rxn12642_c0: aminopeptidase | H2O + Ala-His <-> L-Histidine + L-Alanine | cytosol_0 | 3.4.13.18 | kb|g.236066.CDS.1238 or kb|g.236066.CDS.992 | -
rxn12639_c0: aminopeptidase | H2O + Ala-Gln <-> L-Glutamine + L-Alanine | cytosol_0 | 3.4.13.18 | kb|g.236066.CDS.1238 or kb|g.236066.CDS.992 | -
rxn00816_c0: Lactose galactohydrolase | H2O + LACT <-> D-Glucose + Galactose | cytosol_0 | 3.2.1.108 | kb|g.236066.CDS.1173 | -
rxn08471_c0: FMNH2-dependent monooxygenase (sulfoacetate) | Sulfoacetate + FMNH2 + O2 -> H2O + Glyoxalate + Sulfite + FMN | cytosol_0 | - | kb|g.236066.CDS.858 | -
rxn05734_c0: aldehyde dehydrogenase (glyoxylate, NAD) | H2O + Glyoxalate + NAD <-> 2 H+ + Oxalate + NADH | cytosol_0 | - | kb|g.236066.CDS.628 or kb|g.236066.CDS.1200 or kb|g.236066.CDS.328 or kb|g.236066.CDS.859 | -
rxn01923_c0: 2-Methylpropanoyl-CoA:oxygen 2,3-oxidoreductase | 2 Isobutyryl-CoA + O2 -> 2 Methacrylyl-CoA + 2 H2O | cytosol_0 | 1.3.99.2 | kb|g.236066.CDS.1068 or kb|g.236066.CDS.251 or kb|g.236066.CDS.711 or kb|g.236066.CDS.95 or kb|g.236066.CDS.757 or kb|g.236066.CDS.168 or kb|g.236066.CDS.712 or kb|g.236066.CDS.8 or kb|g.236066.CDS.595 or kb|g.236066.CDS.784 or kb|g.236066.CDS.218 or kb|g.236066.CDS.929 or kb|g.236066.CDS.856 or kb|g.236066.CDS.583 or kb|g.236066.CDS.857 or kb|g.236066.CDS.388 or kb|g.236066.CDS.1168 | -
rxn05448_c0: 10-methyl-trans-undec-2-enoyl-ACP:NAD+ oxidoreductase (A-specific) | H+ + NADH + 10-methyl-trans-undec-2-enoyl-ACP -> NAD + 10-methyl-undecanoyl-ACP | cytosol_0 | 1.3.1.0 | kb|g.236066.CDS.1007 | -
rxn05425_c0: 10-methyl-undecanoyl-ACP:malonyl-[acyl-carrier-protein] C-acyltransferase (decarboxylating) | H+ + Malonyl-acyl-carrierprotein- + 10-methyl-undecanoyl-ACP -> 12-methyl-3-oxo-tridecanoyl-ACP + ACP + CO2 | cytosol_0 | 2.3.1.0 | unknown gene and kb|g.236066.CDS.301 | -
rxn05426_c0: 12-methyl-3-oxo-tridecanoyl-ACP:NADP+ oxidoreductase | 12-methyl-3-oxo-tridecanoyl-ACP + H+ + NADPH <-> NADP + 12-methyl-3-hydroxy-tridecanoyl-ACP | cytosol_0 | 1.1.1.0 | kb|g.236066.CDS.1188 or kb|g.236066.CDS.299 or kb|g.236066.CDS.854 or kb|g.236066.CDS.470 or kb|g.236066.CDS.725 or kb|g.236066.CDS.836 or kb|g.236066.CDS.347 or kb|g.236066.CDS.473 or kb|g.236066.CDS.284 or kb|g.236066.CDS.379 or kb|g.236066.CDS.469 or kb|g.236066.CDS.1066 or kb|g.236066.CDS.1190 or kb|g.236066.CDS.553 or kb|g.236066.CDS.1135 | -
rxn10225_c0: isohexadecanoyl-phosphatidate cytidylyltransferase | 1,2-diisohexadecanoyl-sn-glycerol 3-phosphate + CTP <-> CDP-1,2-diisohexadecanoylglycerol + PPi | cytosol_0 | 2.7.7.41 | kb|g.236066.CDS.873 | -
rxn08311_c0: CDP-diacylglycerol synthetase (n-C18:0) | 1,2-dioctadecanoyl-sn-glycerol 3-phosphate + CTP <-> CDP-1,2-dioctadecanoylglycerol + PPi | cytosol_0 | 2.7.7.41 | kb|g.236066.CDS.873 | -
rxn05460_c0: 3-Oxooctodecanoyl-ACP:malonyl-[acyl-carrier-protein] C-acyltransferase (decarboxylating) | H+ + hexadecanoyl-acp + Malonyl-acyl-carrierprotein- -> ACP + CO2 + 3-Oxooctodecanoyl-ACP | cytosol_0 | 2.3.1.0 | unknown gene and kb|g.236066.CDS.301 | -
rxn05461_c0: 3-Hydroxyoctodecanoyl-ACP:NADP+ oxidoreductase | H+ + 3-Oxooctodecanoyl-ACP + NADPH <-> NADP + 3-Hydroxyoctodecanoyl-ACP | cytosol_0 | 1.1.1.0 | kb|g.236066.CDS.1188 or kb|g.236066.CDS.299 or kb|g.236066.CDS.854 or kb|g.236066.CDS.470 or kb|g.236066.CDS.725 or kb|g.236066.CDS.836 or kb|g.236066.CDS.347 or kb|g.236066.CDS.473 or kb|g.236066.CDS.284 or kb|g.236066.CDS.379 or kb|g.236066.CDS.469 or kb|g.236066.CDS.1066 or kb|g.236066.CDS.1190 or kb|g.236066.CDS.553 or kb|g.236066.CDS.1135 | -
rxn10060_c0: NAD kinase (dTTP) | TTP + NAD <-> NADP + dTDP | cytosol_0 | 2.7.1.23 | kb|g.236066.CDS.1016 | -
rxn05437_c0: 12-methyl-trans-tetra-dec-2-enoyl-ACP:NAD+ oxidoreductase (A-specific) | H+ + NADH + 12-methyl-trans-tetra-dec-2-enoyl-ACP -> 12-methyl-tetra-decanoyl-ACP + NAD | cytosol_0 | 1.3.1.0 | kb|g.236066.CDS.1007 | -
rxn05379_c0: 12-methyl-tetra-decanoyl-ACP:malonyl-[acyl-carrier-protein] C-acyltransferase (decarboxylating) | 12-methyl-tetra-decanoyl-ACP + H+ + Malonyl-acyl-carrierprotein- -> ACP + CO2 + 14-methyl-3-oxo-hexa-decanoyl-ACP | cytosol_0 | 2.3.1.0 | unknown gene and kb|g.236066.CDS.301 | -
rxn05380_c0: 14-methyl-3-oxo-hexa-decanoyl-ACP:NADP+ oxidoreductase | H+ + 14-methyl-3-oxo-hexa-decanoyl-ACP + NADPH <-> 14-methyl-3-hydroxy-hexa-decanoyl-ACP + NADP | cytosol_0 | 1.1.1.0 | kb|g.236066.CDS.1188 or kb|g.236066.CDS.299 or kb|g.236066.CDS.854 or kb|g.236066.CDS.470 or kb|g.236066.CDS.725 or kb|g.236066.CDS.836 or kb|g.236066.CDS.347 or kb|g.236066.CDS.473 or kb|g.236066.CDS.284 or kb|g.236066.CDS.379 or kb|g.236066.CDS.469 or kb|g.236066.CDS.1066 or kb|g.236066.CDS.1190 or kb|g.236066.CDS.553 or kb|g.236066.CDS.1135 | -
rxn13782_c0: Protein biosynthesis | -> Protein biosynthesis | cytosol_0 | - | kb|g.236066.CDS.1221 and kb|g.236066.CDS.1244 and kb|g.236066.CDS.1243 and unknown gene and kb|g.236066.CDS.1248 and kb|g.236066.CDS.1258 and kb|g.236066.CDS.7 and kb|g.236066.CDS.1246 and kb|g.236066.CDS.1257 and kb|g.236066.CDS.1256 and unknown genes and kb|g.236066.CDS.861 and unknown gene and kb|g.236066.CDS.1264 and kb|g.236066.CDS.1252 and kb|g.236066.CDS.1049 and kb|g.236066.CDS.408 and unknown gene and kb|g.236066.CDS.1235 and kb|g.236066.CDS.789 and unknown genes and kb|g.236066.CDS.1241 and kb|g.236066.CDS.274 and kb|g.236066.CDS.1081 and kb|g.236066.CDS.505 and unknown gene and kb|g.236066.CDS.1255 and kb|g.236066.CDS.504 and kb|g.236066.CDS.1183 and unknown genes and kb|g.236066.CDS.791 and kb|g.236066.CDS.527 and kb|g.236066.CDS.1236 and kb|g.236066.CDS.1259 and unknown genes and kb|g.236066.CDS.1251 and kb|g.236066.CDS.1250 and kb|g.236066.CDS.517 and kb|g.236066.CDS.1265 and unknown gene and kb|g.236066.CDS.1254 and unknown gene and kb|g.236066.CDS.1245 and unknown gene and kb|g.236066.CDS.1242 and kb|g.236066.CDS.1082 and kb|g.236066.CDS.1079 and unknown gene and kb|g.236066.CDS.484 and kb|g.236066.CDS.6 and kb|g.236066.CDS.1181 and unknown gene and kb|g.236066.CDS.1247 and kb|g.236066.CDS.1260 and kb|g.236066.CDS.1253 and unknown genes and kb|g.236066.CDS.918 and kb|g.236066.CDS.1184 and kb|g.236066.CDS.828 and kb|g.236066.CDS.492 and kb|g.236066.CDS.1261 and unknown gene and kb|g.236066.CDS.832 and unknown genes | -
rxn05464_c0: trans-Octodec-2-enoyl-ACP:NAD+ oxidoreductase (A-specific) | H+ + NADH + trans-Octodec-2-enoyl-ACP -> Octodecanoyl-ACP + NAD | cytosol_0 | 1.3.1.0 | kb|g.236066.CDS.1007 | -
rxn05359_c0: 4-methyl-3-oxo-hexanoyl-ACP:malonyl-[acyl-carrier-protein] C-acyltransferase (decarboxylating) | H+ + 2-methylbutyryl-ACP + Malonyl-acyl-carrierprotein- -> 4-methyl-3-oxo-hexanoyl-ACP + ACP + CO2 | cytosol_0 | 2.3.1.0 | unknown gene and kb|g.236066.CDS.301 | -
rxn05360_c0: 4-methyl-3-oxo-hexanoyl-ACP:NADP+ oxidoreductase | 4-methyl-3-oxo-hexanoyl-ACP + H+ + NADPH <-> NADP + 4-methyl-3-hydroxy-hexanoyl-ACP | cytosol_0 | 1.1.1.0 | kb|g.236066.CDS.1188 or kb|g.236066.CDS.299 or kb|g.236066.CDS.854 or kb|g.236066.CDS.470 or kb|g.236066.CDS.725 or kb|g.236066.CDS.836 or kb|g.236066.CDS.347 or kb|g.236066.CDS.473 or kb|g.236066.CDS.284 or kb|g.236066.CDS.379 or kb|g.236066.CDS.469 or kb|g.236066.CDS.1066 or kb|g.236066.CDS.1190 or kb|g.236066.CDS.553 or kb|g.236066.CDS.1135 | -
rxn02113_c0: 2-Acetolactate carboxy-lyase | H+ + ALCTT -> CO2 + ACTN | cytosol_0 | 4.1.1.5 | kb|g.236066.CDS.1012 | -
rxn13783_c0: DNA replication | -> DNA replication | cytosol_0 | - | kb|g.236066.CDS.1032 and kb|g.236066.CDS.1033 and kb|g.236066.CDS.289 and unknown genes and (kb|g.236066.CDS.960 or kb|g.236066.CDS.134) and unknown gene and kb|g.236066.CDS.920 and kb|g.236066.CDS.311 and unknown genes and kb|g.236066.CDS.140 and unknown genes | -
rxn05443_c0: 13-methyl-trans-tetra-dec-2-enoyl-ACP:NAD+ oxidoreductase (A-specific) | H+ + NADH + 13-methyl-trans-tetra-dec-2-enoyl-ACP -> 13-methyl-tetra-decanoyl-ACP + NAD | cytosol_0 | 1.3.1.0 | kb|g.236066.CDS.1007 | -
rxn05404_c0: 13-methyl-tetra-decanoyl-ACP:malonyl-[acyl-carrier-protein] C-acyltransferase (decarboxylating) | 13-methyl-tetra-decanoyl-ACP + H+ + Malonyl-acyl-carrierprotein- -> 15-methyl-3-oxo-hexa-decanoyl-ACP + ACP + CO2 | cytosol_0 | 2.3.1.0 | unknown gene and kb|g.236066.CDS.301 | -
rxn05405_c0: 15-methyl-3-oxo-hexa-decanoyl-ACP:NADP+ oxidoreductase | 15-methyl-3-oxo-hexa-decanoyl-ACP + H+ + NADPH <-> NADP + 15-methyl-3-hydroxy-hexa-decanoyl-ACP | cytosol_0 | 1.1.1.0 | kb|g.236066.CDS.1188 or kb|g.236066.CDS.299 or kb|g.236066.CDS.854 or kb|g.236066.CDS.470 or kb|g.236066.CDS.725 or kb|g.236066.CDS.836 or kb|g.236066.CDS.347 or kb|g.236066.CDS.473 or kb|g.236066.CDS.284 or kb|g.236066.CDS.379 or kb|g.236066.CDS.469 or kb|g.236066.CDS.1066 or kb|g.236066.CDS.1190 or kb|g.236066.CDS.553 or kb|g.236066.CDS.1135 | -
rxn05434_c0: 6-methyl-trans-oct-2-enoyl-ACP:NAD+ oxidoreductase (A-specific) | H+ + NADH + 6-methyl-trans-oct-2-enoyl-ACP -> 6-methyl-octanoyl-ACP + NAD | cytosol_0 | 1.3.1.0 | kb|g.236066.CDS.1007 | -
rxn05367_c0: 6-methyl-octanoyl-ACP:malonyl-[acyl-carrier-protein] C-acyltransferase (decarboxylating) | H+ + 6-methyl-octanoyl-ACP + Malonyl-acyl-carrierprotein- -> ACP + CO2 + 8-methyl-3-oxo-decanoyl-ACP | cytosol_0 | 2.3.1.0 | unknown gene and kb|g.236066.CDS.301 | -
rxn05368_c0: 8-methyl-3-oxo-decanoyl-ACP:NADP+ oxidoreductase | H+ + 8-methyl-3-oxo-decanoyl-ACP + NADPH <-> NADP + 8-methyl-3-hydroxy-decanoyl-ACP | cytosol_0 | 1.1.1.0 | kb|g.236066.CDS.1188 or kb|g.236066.CDS.299 or kb|g.236066.CDS.854 or kb|g.236066.CDS.470 or kb|g.236066.CDS.725 or kb|g.236066.CDS.836 or kb|g.236066.CDS.347 or kb|g.236066.CDS.473 or kb|g.236066.CDS.284 or kb|g.236066.CDS.379 or kb|g.236066.CDS.469 or kb|g.236066.CDS.1066 or kb|g.236066.CDS.1190 or kb|g.236066.CDS.553 or kb|g.236066.CDS.1135 | -
rxn10221_c0: anteisoheptadecanoyl-phosphatidate cytidylyltransferase | 1,2-dianteisoheptadecanoyl-sn-glycerol 3-phosphate + CTP <-> CDP-1,2-dianteisoheptadecanoylglycerol + PPi | cytosol_0 | 2.7.7.41 | kb|g.236066.CDS.873 | -
rxn10126_c0: succinate dehyrdogenase | Ubiquinone-8 + FADH2 -> FAD + Ubiquinol-8 | cytosol_0 | - | unknown gene and kb|g.236066.CDS.336 | -
rxn05737_c0: FMN-dependent monooxygenase (taurine) | Taurine + FMNH2 + O2 -> H2O + Aminoacetaldehyde + Sulfite + FMN | cytosol_0 | 1.14.14.5 | kb|g.236066.CDS.858 | -
rxn05735_c0: aldehyde dehydrogenase (aminoacetaldehyde, NAD) | H2O + NAD + Aminoacetaldehyde -> 2 H+ + NADH + Glycine | cytosol_0 | - | kb|g.236066.CDS.628 or kb|g.236066.CDS.1200 or kb|g.236066.CDS.328 or kb|g.236066.CDS.859 | -
rxn05436_c0: 10-methyl-trans-dodec-2-enoyl-ACP:NAD+ oxidoreductase (A-specific) | H+ + NADH + 10-methyl-trans-dodec-2-enoyl-ACP -> 10-methyl-dodecanoyl-ACP + NAD | cytosol_0 | 1.3.1.0 | kb|g.236066.CDS.1007 | -
rxn05375_c0: 10-methyl-dodecanoyl-ACP:malonyl-[acyl-carrier-protein] C-acyltransferase (decarboxylating) | 10-methyl-dodecanoyl-ACP + H+ + Malonyl-acyl-carrierprotein- -> ACP + CO2 + 12-methyl-3-oxo-tetra-decanoyl-ACP | cytosol_0 | 2.3.1.0 | unknown gene and kb|g.236066.CDS.301 | -
rxn05376_c0: 12-methyl-3-oxo-tetra-decanoyl-ACP:NADP+ oxidoreductase | H+ + 12-methyl-3-oxo-tetra-decanoyl-ACP + NADPH <-> 12-methyl-3-hydroxy-tetra-decanoyl-ACP + NADP | cytosol_0 | 1.1.1.0 | kb|g.236066.CDS.1188 or kb|g.236066.CDS.299 or kb|g.236066.CDS.854 or kb|g.236066.CDS.470 or kb|g.236066.CDS.725 or kb|g.236066.CDS.836 or kb|g.236066.CDS.347 or kb|g.236066.CDS.473 or kb|g.236066.CDS.284 or kb|g.236066.CDS.379 or kb|g.236066.CDS.469 or kb|g.236066.CDS.1066 or kb|g.236066.CDS.1190 or kb|g.236066.CDS.553 or kb|g.236066.CDS.1135 | -
rxn08308_c0: CDP-diacylglycerol synthetase (n-C14:1) | 1,2-ditetradec-7-enoyl-sn-glycerol 3-phosphate + CTP <-> PPi + CDP-1,2-ditetradec-7-enoylglycerol | cytosol_0 | 2.7.7.41 | kb|g.236066.CDS.873 | -
rxn02187_c0: 2-Acetolactate methylmutase | ALCTT <-> 2-Oxo-3-hydroxyisovalerate | cytosol_0 | 5.4.99.3 | kb|g.236066.CDS.454 | -
rxn08467_c0: FMNH2-dependent monooxygenase | Isethionate + FMNH2 + O2 -> H2O + Sulfite + Glycolaldehyde + FMN | cytosol_0 | 1.14.14.5 | kb|g.236066.CDS.858 | -
rxn08309_c0: CDP-diacylglycerol synthetase (n-C16:0) | 1,2-dihexadecanoyl-sn-glycerol 3-phosphate + CTP <-> PPi + CDP-1,2-dihexadecanoylglycerol | cytosol_0 | 2.7.7.41 | kb|g.236066.CDS.873 | -
rxn08312_c0: CDP-diacylglycerol synthetase (n-C18:1) | 1,2-dioctadec-11-enoyl-sn-glycerol 3-phosphate + CTP <-> CDP-1,2-dioctadec-11-enoylglycerol + PPi | cytosol_0 | 2.7.7.41 | kb|g.236066.CDS.873 | -
rxn05440_c0: 7-methyl-trans-oct-2-enoyl-ACP:NAD+ oxidoreductase (A-specific) | 7-methyl-trans-oct-2-enoyl-ACP + H+ + NADH -> NAD + 7-methyl-octanoyl-ACP | cytosol_0 | 1.3.1.0 | kb|g.236066.CDS.1007 | -
rxn05392_c0: 7-methyl-octanoyl-ACP:malonyl-[acyl-carrier-protein] C-acyltransferase (decarboxylating) | H+ + Malonyl-acyl-carrierprotein- + 7-methyl-octanoyl-ACP -> 9-methyl-3-oxo-decanoyl-ACP + ACP + CO2 | cytosol_0 | 2.3.1.0 | unknown gene and kb|g.236066.CDS.301 | -
rxn05393_c0: 9-methyl-3-oxo-decanoyl-ACP:NADP+ oxidoreductase | 9-methyl-3-oxo-decanoyl-ACP + H+ + NADPH <-> NADP + 9-methyl-3-hydroxy-decanoyl-ACP | cytosol_0 | 1.1.1.0 | kb|g.236066.CDS.1188 or kb|g.236066.CDS.299 or kb|g.236066.CDS.854 or kb|g.236066.CDS.470 or kb|g.236066.CDS.725 or kb|g.236066.CDS.836 or kb|g.236066.CDS.347 or kb|g.236066.CDS.473 or kb|g.236066.CDS.284 or kb|g.236066.CDS.379 or kb|g.236066.CDS.469 or kb|g.236066.CDS.1066 or kb|g.236066.CDS.1190 or kb|g.236066.CDS.553 or kb|g.236066.CDS.1135 | -
rxn05444_c0: 15-methyl-trans-hexa-dec-2-enoyl-ACP:NAD+ oxidoreductase (A-specific) | H+ + NADH + 15-methyl-trans-hexa-dec-2-enoyl-ACP -> NAD + 15-methyl-hexa-decanoyl-ACP | cytosol_0 | 1.3.1.0 | kb|g.236066.CDS.1007 | -
rxn09296_c0: hydrogen peroxide reductase (thioredoxin) | trdrd + H2O2 -> trdox + 2 H2O | cytosol_0 | 1.11.1.- | kb|g.236066.CDS.593 or kb|g.236066.CDS.803 | -
rxn05433_c0: 4-methyl-trans-hex-2-enoyl-ACP:NAD+ oxidoreductase (A-specific) | H+ + 4-methyl-trans-hex-2-enoyl-ACP + NADH -> NAD + 4-methyl-hexanoyl-ACP | cytosol_0 | 1.3.1.0 | kb|g.236066.CDS.1007 | -
rxn05363_c0: 4-methyl-hexanoyl-ACP:malonyl-[acyl-carrier-protein] C-acyltransferase (decarboxylating) | H+ + Malonyl-acyl-carrierprotein- + 4-methyl-hexanoyl-ACP -> ACP + CO2 + 6-methyl-3-oxo-octanoyl-ACP | cytosol_0 | 2.3.1.0 | unknown gene and kb|g.236066.CDS.301 | -
rxn05364_c0: 6-methyl-3-oxo-octanoyl-ACP:NADP+ oxidoreductase | H+ + 6-methyl-3-oxo-octanoyl-ACP + NADPH <-> 6-methyl-3-hydroxy-octanoyl-ACP + NADP | cytosol_0 | 1.1.1.0 | kb|g.236066.CDS.1188 or kb|g.236066.CDS.299 or kb|g.236066.CDS.854 or kb|g.236066.CDS.470 or kb|g.236066.CDS.725 or kb|g.236066.CDS.836 or kb|g.236066.CDS.347 or kb|g.236066.CDS.473 or kb|g.236066.CDS.284 or kb|g.236066.CDS.379 or kb|g.236066.CDS.469 or kb|g.236066.CDS.1066 or kb|g.236066.CDS.1190 or kb|g.236066.CDS.553 or kb|g.236066.CDS.1135 | -
rxn10222_c0: isotetradecanoyl-phosphatidate cytidylyltransferase | 1,2-diisotetradecanoyl-sn-glycerol 3-phosphate + CTP <-> CDP-1,2-diisotetradecanoylglycerol + PPi | cytosol_0 | 2.7.7.41 | kb|g.236066.CDS.873 | -
rxn09240_c0: Sulfate adenyltransferase | ATP + Sulfate + H2O + GTP <-> APS + Phosphate + PPi + GDP | cytosol_0 | 2.7.7.4 | kb|g.236066.CDS.1233 and kb|g.236066.CDS.1234 | -
rxn05256_c0: APSPTi | APS + trdrd -> trdox + AMP + Sulfite | cytosol_0 | 1.8.4.10 | kb|g.236066.CDS.108 and kb|g.236066.CDS.108 | -
rxn13784_c0: RNA transcription | -> RNA transcription | cytosol_0 | - | unknown gene and kb|g.236066.CDS.926 and (kb|g.236066.CDS.130 or kb|g.236066.CDS.290) and unknown genes and kb|g.236066.CDS.829 and kb|g.236066.CDS.1266 and unknown genes and kb|g.236066.CDS.868 | -
rxn05449_c0: 12-methyl-trans-tridec-2-enoyl-ACP:NAD+ oxidoreductase (A-specific) | H+ + NADH + 12-methyl-trans-tridec-2-enoyl-ACP -> 12-methyl-tridecanoyl-ACP + NAD | cytosol_0 | 1.3.1.0 | kb|g.236066.CDS.1007 | -
rxn05429_c0: 12-methyl-tridecanoyl-ACP:malonyl-[acyl-carrier-protein] C-acyltransferase (decarboxylating) | H+ + 12-methyl-tridecanoyl-ACP + Malonyl-acyl-carrierprotein- -> ACP + CO2 + 14-methyl-3-oxo-pentadecanoyl-ACP | cytosol_0 | 2.3.1.0 | unknown gene and kb|g.236066.CDS.301 | -
rxn05430_c0: 14-methyl-3-oxo-pentadecanoyl-ACP:NADP+ oxidoreductase | H+ + 14-methyl-3-oxo-pentadecanoyl-ACP + NADPH <-> NADP + 14-methyl-3-hydroxy-pentadecanoyl-ACP | cytosol_0 | 1.1.1.0 | kb|g.236066.CDS.1188 or kb|g.236066.CDS.299 or kb|g.236066.CDS.854 or kb|g.236066.CDS.470 or kb|g.236066.CDS.725 or kb|g.236066.CDS.836 or kb|g.236066.CDS.347 or kb|g.236066.CDS.473 or kb|g.236066.CDS.284 or kb|g.236066.CDS.379 or kb|g.236066.CDS.469 or kb|g.236066.CDS.1066 or kb|g.236066.CDS.1190 or kb|g.236066.CDS.553 or kb|g.236066.CDS.1135 | -
rxn00973_c0: citrate hydro-lyase | Citrate <-> Isocitrate | cytosol_0 | 4.2.1.3 | unknown genes and kb|g.236066.CDS.606 | -
rxn05441_c0: 9-methyl-trans-dec-2-enoyl-ACP:NAD+ oxidoreductase (A-specific) | H+ + NADH + 9-methyl-trans-dec-2-enoyl-ACP -> 9-methyl-decanoyl-ACP + NAD | cytosol_0 | 1.3.1.0 | kb|g.236066.CDS.1007 | -
rxn05396_c0: 9-methyl-decanoyl-ACP:malonyl-[acyl-carrier-protein] C-acyltransferase (decarboxylating) | 9-methyl-decanoyl-ACP + H+ + Malonyl-acyl-carrierprotein- -> ACP + CO2 + 11-methyl-3-oxo-dodecanoyl-ACP | cytosol_0 | 2.3.1.0 | unknown gene and kb|g.236066.CDS.301 | -
rxn05397_c0: 11-methyl-3-oxo-dodecanoyl-ACP:NADP+ oxidoreductase | H+ + 11-methyl-3-oxo-dodecanoyl-ACP + NADPH <-> 11-methyl-3-hydroxy-dodecanoyl-ACP + NADP | cytosol_0 | 1.1.1.0 | kb|g.236066.CDS.1188 or kb|g.236066.CDS.299 or kb|g.236066.CDS.854 or kb|g.236066.CDS.470 or kb|g.236066.CDS.725 or kb|g.236066.CDS.836 or kb|g.236066.CDS.347 or kb|g.236066.CDS.473 or kb|g.236066.CDS.284 or kb|g.236066.CDS.379 or kb|g.236066.CDS.469 or kb|g.236066.CDS.1066 or kb|g.236066.CDS.1190 or kb|g.236066.CDS.553 or kb|g.236066.CDS.1135 | -
rxn01819_c0: NG,NG-Dimethyl-L-arginine dimethylamidohydrolase | NG,NG-Dimethyl-L-arginine + H2O -> (CH3)2NH + Citrulline | cytosol_0 | 3.5.3.18 | kb|g.236066.CDS.1030 | -
rxn08792_c0: L-Lactate dehydrogenase (ubiquinone) | Ubiquinone-8 + L-Lactate -> Ubiquinol-8 + Pyruvate | cytosol_0 | 1.1.2.3 | kb|g.236066.CDS.157 or kb|g.236066.CDS.61 | -
rxn02185_c0: 2-Acetolactate pyruvate-lyase (carboxylating) | ALCTT + TPP <-> 2-Hydroxyethyl-ThPP + Pyruvate | cytosol_0 | 2.2.1.6 | kb|g.236066.CDS.452 and kb|g.236066.CDS.453 | -
rxn03194_c0: (S)-2-Aceto-2-hydroxybutanoate pyruvate-lyase (carboxylating) | 2-Hydroxyethyl-ThPP + 2-Oxobutyrate <-> 2-Aceto-2-hydroxybutanoate + TPP | cytosol_0 | 2.2.1.6 | kb|g.236066.CDS.452 and kb|g.236066.CDS.453 | -
rxn08307_c0: CDP-diacylglycerol synthetase (n-C14:0) | 1,2-ditetradecanoyl-sn-glycerol 3-phosphate + CTP <-> CDP-1,2-ditetradecanoylglycerol + PPi | cytosol_0 | 2.7.7.41 | kb|g.236066.CDS.873 | -
rxn10067_c0: FMN-dependent monooxygenase (hexanesulfonate) | FMNH2 + hexanesulfonate + O2 -> hexanal + H2O + Sulfite + FMN | cytosol_0 | - | kb|g.236066.CDS.858 | -
rxn05445_c0: 4-methyl-trans-pent-2-enoyl-ACP:NAD+ oxidoreductase (A-specific) | H+ + NADH + 4-methyl-trans-pent-2-enoyl-ACP -> NAD + 4-methyl-pentanoyl-ACP | cytosol_0 | 1.3.1.0 | kb|g.236066.CDS.1007 | -
rxn05413_c0: 4-methyl-pentanoyl-ACP:malonyl-[acyl-carrier-protein] C-acyltransferase (decarboxylating) | H+ + Malonyl-acyl-carrierprotein- + 4-methyl-pentanoyl-ACP -> 6-methyl-3-oxo-heptanoyl-ACP + ACP + CO2 | cytosol_0 | 2.3.1.0 | unknown gene and kb|g.236066.CDS.301 | -
rxn05414_c0: 6-methyl-3-oxo-heptanoyl-ACP:NADP+ oxidoreductase | 6-methyl-3-oxo-heptanoyl-ACP + H+ + NADPH <-> NADP + 6-methyl-3-hydroxy-heptanoyl-ACP | cytosol_0 | 1.1.1.0 | kb|g.236066.CDS.1188 or kb|g.236066.CDS.299 or kb|g.236066.CDS.854 or kb|g.236066.CDS.470 or kb|g.236066.CDS.725 or kb|g.236066.CDS.836 or kb|g.236066.CDS.347 or kb|g.236066.CDS.473 or kb|g.236066.CDS.284 or kb|g.236066.CDS.379 or kb|g.236066.CDS.469 or kb|g.236066.CDS.1066 or kb|g.236066.CDS.1190 or kb|g.236066.CDS.553 or kb|g.236066.CDS.1135 | -
rxn05446_c0: 6-methyl-trans-hept-2-enoyl-ACP:NAD+ oxidoreductase (A-specific) | H+ + 6-methyl-trans-hept-2-enoyl-ACP + NADH -> NAD + 6-methyl-heptanoyl-ACP | cytosol_0 | 1.3.1.0 | kb|g.236066.CDS.1007 | -
rxn05417_c0: 6-methyl-heptanoyl-ACP:malonyl-[acyl-carrier-protein] C-acyltransferase (decarboxylating) | H+ + Malonyl-acyl-carrierprotein- + 6-methyl-heptanoyl-ACP -> 8-methyl-3-oxo-nonanoyl-ACP + ACP + CO2 | cytosol_0 | 2.3.1.0 | unknown gene and kb|g.236066.CDS.301 | -
rxn05418_c0: 8-methyl-3-oxo-nonanoyl-ACP:NADP+ oxidoreductase | 8-methyl-3-oxo-nonanoyl-ACP + H+ + NADPH <-> 8-methyl-3-hydroxy-nonanoyl-ACP + NADP | cytosol_0 | 1.1.1.0 | kb|g.236066.CDS.1188 or kb|g.236066.CDS.299 or kb|g.236066.CDS.854 or kb|g.236066.CDS.470 or kb|g.236066.CDS.725 or kb|g.236066.CDS.836 or kb|g.236066.CDS.347 or kb|g.236066.CDS.473 or kb|g.236066.CDS.284 or kb|g.236066.CDS.379 or kb|g.236066.CDS.469 or kb|g.236066.CDS.1066 or kb|g.236066.CDS.1190 or kb|g.236066.CDS.553 or kb|g.236066.CDS.1135 | -
rxn05435_c0: 8-methyl-trans-dec-2-enoyl-ACP:NAD+ oxidoreductase (A-specific) | 8-methyl-trans-dec-2-enoyl-ACP + H+ + NADH -> 8-methyl-decanoyl-ACP + NAD | cytosol_0 | 1.3.1.0 | kb|g.236066.CDS.1007 | -
rxn05371_c0: 8-methyl-decanoyl-ACP:malonyl-[acyl-carrier-protein] C-acyltransferase (decarboxylating) | 8-methyl-decanoyl-ACP + H+ + Malonyl-acyl-carrierprotein- -> ACP + CO2 + 10-methyl-3-oxo-dodecanoyl-ACP | cytosol_0 | 2.3.1.0 | unknown gene and kb|g.236066.CDS.301 | -
rxn05372_c0: 10-methyl-3-oxo-dodecanoyl-ACP:NADP+ oxidoreductase | H+ + 10-methyl-3-oxo-dodecanoyl-ACP + NADPH <-> 10-methyl-3-hydroxy-dodecanoyl-ACP + NADP | cytosol_0 | 1.1.1.0 | kb|g.236066.CDS.1188 or kb|g.236066.CDS.299 or kb|g.236066.CDS.854 or kb|g.236066.CDS.470 or kb|g.236066.CDS.725 or kb|g.236066.CDS.836 or kb|g.236066.CDS.347 or kb|g.236066.CDS.473 or kb|g.236066.CDS.284 or kb|g.236066.CDS.379 or kb|g.236066.CDS.469 or kb|g.236066.CDS.1066 or kb|g.236066.CDS.1190 or kb|g.236066.CDS.553 or kb|g.236066.CDS.1135 | -
rxn05293_c0: MECDPDH | H+ + 2-C-methyl-D-erythritol2-4-cyclodiphosphate + NADH -> H2O + NAD + 1-Hydroxy-2-methyl-2-butenyl 4-diphosphate | cytosol_0 | - | kb|g.236066.CDS.870 | -
rxn09562_c0: guanylate kinase (GMP:dATP) | GMP + dATP <-> dADP + GDP | cytosol_0 | 2.7.4.8 | kb|g.236066.CDS.442 | -
rxn10223_c0: isopentadecanoyl-phosphatidate cytidylyltransferase | 1,2-diisopentadecanoyl-sn-glycerol 3-phosphate + CTP <-> PPi + CDP-1,2-diisopentadecanoylglycerol | cytosol_0 | 2.7.7.41 | kb|g.236066.CDS.873 | -
rxn00547_c0: ATP:D-fructose 6-phosphotransferase | ATP + D-Fructose <-> D-fructose-6-phosphate + ADP | cytosol_0 | 2.7.1.1 | kb|g.236066.CDS.716 | -
rxn00558_c0: D-Glucose-6-phosphate ketol-isomerase | D-glucose-6-phosphate <-> D-fructose-6-phosphate | cytosol_0 | 5.3.1.9 | kb|g.236066.CDS.621 | -
rxn10052_c0: adenylate kinase (Inorganic triphosphate) | H+ + AMP + Triphosphate <-> PPi + ADP | cytosol_0 | 2.7.4.3 | kb|g.236066.CDS.1239 | -
rxn00609_c0: 1L-myo-Inositol-1-phosphate lyase (isomerizing) | Inositol 1-phosphate <-> D-glucose-6-phosphate | cytosol_0 | 5.5.1.4 | kb|g.236066.CDS.925 | -
rxn05439_c0: 5-methyl-trans-hex-2-enoyl-ACP:NAD+ oxidoreductase (A-specific) | H+ + NADH + 5-methyl-trans-hex-2-enoyl-ACP -> 5-methyl-hexanoyl-ACP + NAD | cytosol_0 | 1.3.1.0 | kb|g.236066.CDS.1007 | -
rxn05388_c0: 5-methyl-hexanoyl-ACP:malonyl-[acyl-carrier-protein] C-acyltransferase (decarboxylating) | H+ + 5-methyl-hexanoyl-ACP + Malonyl-acyl-carrierprotein- -> ACP + CO2 + 7-methyl-3-oxo-octanoyl-ACP | cytosol_0 | 2.3.1.0 | unknown gene and kb|g.236066.CDS.301 | -
rxn05389_c0: 7-methyl-3-oxo-octanoyl-ACP:NADP+ oxidoreductase | H+ + 7-methyl-3-oxo-octanoyl-ACP + NADPH <-> NADP + 7-methyl-3-hydroxy-octanoyl-ACP | cytosol_0 | 1.1.1.0 | kb|g.236066.CDS.1188 or kb|g.236066.CDS.299 or kb|g.236066.CDS.854 or kb|g.236066.CDS.470 or kb|g.236066.CDS.725 or kb|g.236066.CDS.836 or kb|g.236066.CDS.347 or kb|g.236066.CDS.473 or kb|g.236066.CDS.284 or kb|g.236066.CDS.379 or kb|g.236066.CDS.469 or kb|g.236066.CDS.1066 or kb|g.236066.CDS.1190 or kb|g.236066.CDS.553 or kb|g.236066.CDS.1135 | -
rxn05442_c0: 11-methyl-trans-dodec-2-enoyl-ACP:NAD+ oxidoreductase (A-specific) | H+ + NADH + 11-methyl-trans-dodec-2-enoyl-ACP -> NAD + 11-methyl-dodecanoyl-ACP | cytosol_0 | 1.3.1.0 | kb|g.236066.CDS.1007 | -
rxn05400_c0: 11-methyl-dodecanoyl-ACP:malonyl-[acyl-carrier-protein] C-acyltransferase (decarboxylating) | H+ + Malonyl-acyl-carrierprotein- + 11-methyl-dodecanoyl-ACP -> 13-methyl-3-oxo-tetra-decanoyl-ACP + ACP + CO2 | cytosol_0 | 2.3.1.0 | unknown gene and kb|g.236066.CDS.301 | -
rxn05401_c0: 13-methyl-3-oxo-tetra-decanoyl-ACP:NADP+ oxidoreductase | 13-methyl-3-oxo-tetra-decanoyl-ACP + H+ + NADPH <-> NADP + 13-methyl-3-hydroxy-tetra-decanoyl-ACP | cytosol_0 | 1.1.1.0 | kb|g.236066.CDS.1188 or kb|g.236066.CDS.299 or kb|g.236066.CDS.854 or kb|g.236066.CDS.470 or kb|g.236066.CDS.725 or kb|g.236066.CDS.836 or kb|g.236066.CDS.347 or kb|g.236066.CDS.473 or kb|g.236066.CDS.284 or kb|g.236066.CDS.379 or kb|g.236066.CDS.469 or kb|g.236066.CDS.1066 or kb|g.236066.CDS.1190 or kb|g.236066.CDS.553 or kb|g.236066.CDS.1135 | -
rxn01480_c0: 3-Hydroxy-2-methylpropanoate:NAD+ oxidoreductase | 3-Hydroxyisobutyrate + NAD <-> H+ + 3-Oxo-2-methylpropanoate + NADH | cytosol_0 | 1.1.1.35 | kb|g.236066.CDS.485 | -
rxn12638_c0: aminopeptidase | gly-pro-L + H2O -> H+ + L-Proline + Glycine | cytosol_0 | - | kb|g.236066.CDS.1238 or kb|g.236066.CDS.992 | -
rxn12643_c0: aminopeptidase | H2O + Ala-Leu -> L-Leucine + L-Alanine | cytosol_0 | 3.4.13.18 | kb|g.236066.CDS.1238 or kb|g.236066.CDS.992 | -
rxn05447_c0: 8-methyl-trans-non-2-enoyl-ACP:NAD+ oxidoreductase (A-specific) | 8-methyl-trans-non-2-enoyl-ACP + H+ + NADH -> 8-methyl-nonanoyl-ACP + NAD | cytosol_0 | 1.3.1.0 | kb|g.236066.CDS.1007 | -
rxn05421_c0: 8-methyl-nonanoyl-ACP:malonyl-[acyl-carrier-protein] C-acyltransferase (decarboxylating) | 8-methyl-nonanoyl-ACP + H+ + Malonyl-acyl-carrierprotein- -> ACP + 10-methyl-3-oxo-undecanoyl-ACP + CO2 | cytosol_0 | 2.3.1.0 | unknown gene and kb|g.236066.CDS.301 | -
rxn05422_c0: 10-methyl-3-oxo-undecanoyl-ACP:NADP+ oxidoreductase | H+ + 10-methyl-3-oxo-undecanoyl-ACP + NADPH <-> NADP + 10-methyl-3-hydroxy-undecanoyl-ACP | cytosol_0 | 1.1.1.0 | kb|g.236066.CDS.1188 or kb|g.236066.CDS.299 or kb|g.236066.CDS.854 or kb|g.236066.CDS.470 or kb|g.236066.CDS.725 or kb|g.236066.CDS.836 or kb|g.236066.CDS.347 or kb|g.236066.CDS.473 or kb|g.236066.CDS.284 or kb|g.236066.CDS.379 or kb|g.236066.CDS.469 or kb|g.236066.CDS.1066 or kb|g.236066.CDS.1190 or kb|g.236066.CDS.553 or kb|g.236066.CDS.1135 | -
rxn08306_c0: CDP-diacylglycerol synthetase (n-C12:0) | 1,2-didodecanoyl-sn-glycerol 3-phosphate + CTP <-> PPi + CDP-1,2-didodecanoylglycerol | cytosol_0 | 2.7.7.41 | kb|g.236066.CDS.873 | -
rxn05438_c0: 14-methyl-trans-hexa-dec-2-enoyl-ACP:NAD+ oxidoreductase (A-specific) | 14-methyl-trans-hexa-dec-2-enoyl-ACP + H+ + NADH -> 14-methyl-hexa-decanoyl-ACP + NAD | cytosol_0 | 1.3.1.0 | kb|g.236066.CDS.1007 | -
rxn05409_c0: 2-methylpropionyl-ACP:malonyl-[acyl-carrier-protein] C-acyltransferase (decarboxylating) | H+ + Malonyl-acyl-carrierprotein- + isobutyryl-ACP -> ACP + CO2 + 4-methyl-3-oxo-pentanoyl-ACP | cytosol_0 | 2.3.1.0 | unknown gene and kb|g.236066.CDS.301 | -
rxn05410_c0: 4-methyl-3-oxo-pentanoyl-ACP:NADP+ oxidoreductase | H+ + 4-methyl-3-oxo-pentanoyl-ACP + NADPH <-> NADP + 4-methyl-3-hydroxy-pentanoyl-ACP | cytosol_0 | 1.1.1.0 | kb|g.236066.CDS.1188 or kb|g.236066.CDS.299 or kb|g.236066.CDS.854 or kb|g.236066.CDS.470 or kb|g.236066.CDS.725 or kb|g.236066.CDS.836 or kb|g.236066.CDS.347 or kb|g.236066.CDS.473 or kb|g.236066.CDS.284 or kb|g.236066.CDS.379 or kb|g.236066.CDS.469 or kb|g.236066.CDS.1066 or kb|g.236066.CDS.1190 or kb|g.236066.CDS.553 or kb|g.236066.CDS.1135 | -
rxn08528_c0: fumarate reductase | Fumarate + 2-Demethylmenaquinol 8 <-> Succinate + 2-Demethylmenaquinone 8 | cytosol_0 | 1.3.99.1 | (unknown gene and kb|g.236066.CDS.336) or kb|g.236066.CDS.336 | -
rxn08527_c0: fumarate reductase | Fumarate + Menaquinol 8 <-> Succinate + Menaquinone 8 | cytosol_0 | 1.3.99.1 | (unknown gene and kb|g.236066.CDS.336) or kb|g.236066.CDS.336 | -
rxn08793_c0: L-Lactate dehydrogenase (menaquinone) | L-Lactate + Menaquinone 8 -> Pyruvate + Menaquinol 8 | cytosol_0 | 1.1.2.3 | kb|g.236066.CDS.157 or kb|g.236066.CDS.61 | -
rxn08336_c0: dihydroorotic acid (menaquinone-8) | S-Dihydroorotate + Menaquinone 8 -> Orotate + Menaquinol 8 | cytosol_0 | 1.3.3.1 | unknown gene and kb|g.236066.CDS.439 | -
rxn05450_c0: 14-methyl-trans-pentadec-2-enoyl-ACP:NAD+ oxidoreductase (A-specific) | 14-methyl-trans-pentadec-2-enoyl-ACP + H+ + NADH -> 14-methyl-pentadecanoyl-ACP + NAD | cytosol_0 | 1.3.1.0 | kb|g.236066.CDS.1007 | -
rxn10224_c0: anteisopentadecanoyl-phosphatidate cytidylyltransferase | 1,2-dianteisopentadecanoyl-sn-glycerol 3-phosphate + CTP <-> PPi + CDP-1,2-dianteisopentadecanoylglycerol | cytosol_0 | 2.7.7.41 | kb|g.236066.CDS.873 | -
rxn05939_c0: 2-oxoglutarate synthase (rev) | H+ + Succinyl-CoA + CO2 + Reducedferredoxin <-> Oxidizedferredoxin + 2-Oxoglutarate + CoA | cytosol_0 | 1.2.7.3 | kb|g.236066.CDS.740 | -
rxn08469_c0: FMNH2-dependent monooxygenase (ethanesulfonate) | FMNH2 + O2 + ethanesulfonate -> H2O + Sulfite + FMN + Acetaldehyde | cytosol_0 | - | kb|g.236066.CDS.858 | -
rxn08310_c0: CDP-diacylglycerol synthetase (n-C16:1) | 1,2-dihexadec-9-enoyl-sn-glycerol 3-phosphate + CTP <-> PPi + CDP-1,2-dihexadec-9-enoylglycerol | cytosol_0 | 2.7.7.41 | kb|g.236066.CDS.873 | -
rxn05384_c0: 3-methylbutanoyl-ACP:malonyl-[acyl-carrier-protein] C-acyltransferase (decarboxylating) | H+ + isovaleryl-ACP + Malonyl-acyl-carrierprotein- -> 5-methyl-3-oxo-hexanoyl-ACP + ACP + CO2 | cytosol_0 | 2.3.1.0 | unknown gene and kb|g.236066.CDS.301 | -
rxn05385_c0: 5-methyl-3-oxo-hexanoyl-ACP:NADP+ oxidoreductase | 5-methyl-3-oxo-hexanoyl-ACP + H+ + NADPH <-> NADP + 5-methyl-3-hydroxy-hexanoyl-ACP | cytosol_0 | 1.1.1.0 | kb|g.236066.CDS.1188 or kb|g.236066.CDS.299 or kb|g.236066.CDS.854 or kb|g.236066.CDS.470 or kb|g.236066.CDS.725 or kb|g.236066.CDS.836 or kb|g.236066.CDS.347 or kb|g.236066.CDS.473 or kb|g.236066.CDS.284 or kb|g.236066.CDS.379 or kb|g.236066.CDS.469 or kb|g.236066.CDS.1066 or kb|g.236066.CDS.1190 or kb|g.236066.CDS.553 or kb|g.236066.CDS.1135 | -
rxn00058_c0: Ferrocytochrome-c:oxygen oxidoreductase | 4 H+ + 4 Cytochrome c2+ + O2 <-> 2 H2O + 4 Cytochrome c3+ | cytosol_0 | 1.9.3.1 | kb|g.236066.CDS.333 | -
rxn10220_c0: isoheptadecanoyl-phosphatidate cytidylyltransferase | 1,2-diisoheptadecanoyl-sn-glycerol 3-phosphate + CTP <-> CDP-1,2-diisoheptadecanoylglycerol + PPi | cytosol_0 | 2.7.7.41 | kb|g.236066.CDS.873 | -
rxn02268_c0: (S)-2-methylbutanoyl-CoA:oxygen 2,3-oxidoreductase | 2 2-Methylbutyryl-CoA + O2 -> 2 H2O + 2 Tiglyl-CoA | cytosol_0 | 1.3.99.2 | kb|g.236066.CDS.1068 or kb|g.236066.CDS.251 or kb|g.236066.CDS.711 or kb|g.236066.CDS.95 or kb|g.236066.CDS.757 or kb|g.236066.CDS.168 or kb|g.236066.CDS.712 or kb|g.236066.CDS.8 or kb|g.236066.CDS.595 or kb|g.236066.CDS.784 or kb|g.236066.CDS.218 or kb|g.236066.CDS.929 or kb|g.236066.CDS.856 or kb|g.236066.CDS.583 or kb|g.236066.CDS.857 or kb|g.236066.CDS.388 or kb|g.236066.CDS.1168 | -
rxn08470_c0: FMNH2-dependent monooxygenase (butanesulfonate) | FMNH2 + butanesulfonate + O2 -> H2O + Sulfite + FMN + Butanal | cytosol_0 | 1.14.14.5 | kb|g.236066.CDS.858 | -
rxn04132_c0: rxn04132 | H2O + 5-Hydroxyisourate -> CO2 + (R)-Allantoin | cytosol_0 | - | unknown gene | -
rxn04133_c0: rxn04133 | H2O + 5-Hydroxyisourate -> Allantoin + CO2 | cytosol_0 | - | unknown gene | -
EX_cpd00067_e0: EX H | H+ <-> H_b | extracellular_0 | - | - | -